AGORA2 Escherichia coli KTE115: Glutathione metabolism
Organism: Escherichia coli KTE115
12 reactions and 24 genes.

reaction | equation | compartment | EC | gene rule | PMID
AMPTASECG: Alanyl Aminopeptidase (Cys-Gly) | L-cysteinylglycine + Water → L-cysteine + Glycine | cytosol | 3.4.11.1, 3.4.11.2, 3.4.11.23, 3.4.13.-, 3.4.13.18 | (WP_001018194.1 or A1Y1_RS00185) or A1Y1_RS01640 or A1Y1_RS11230 or A1Y1_RS18760 or A1Y1_RS22705 or (A1Y1_RS13235 or A1Y1_RS19550) or (WP_000133560.1 or A1Y1_RS10585) or (A1Y1_RS19550 or A1Y1_RS13235 or A1Y1_RS01420) | -
GLUCYS: Gamma-Glutamylcysteine Synthetase | ATP + L-cysteine + L-glutamate → ADP + gamma-L-Glutamyl-L-cysteine + proton + hydrogenphosphate | cytosol | 6.3.2.2 | WP_001130640.1 or WP_001551535.1 or A1Y1_RS09955 | -
GTHS: Glutathione Synthetase | ATP + gamma-L-Glutamyl-L-cysteine + Glycine → ADP + Reduced glutathione + proton + hydrogenphosphate | cytosol | 6.3.2.3 | WP_000593260.1 or A1Y1_RS08735 | -
GOR: Glutathione: 15-HPETE oxidoreductase | 15(S)-HPETE(1-) + 2 Reduced glutathione ⇌ Oxidized glutathione + Water + (15S)-15-Hydroxy-5,8,11-cis-13-trans-eicosatetraenoate | cytosol | - | A1Y1_RS14755 or WP_001154182.1 | -
GTHRD: glutathione disulfide reductase | 2 Reduced glutathione + Nicotinamide adenine dinucleotide phosphate ⇌ Oxidized glutathione + proton + Nicotinamide adenine dinucleotide phosphate - reduced | cytosol | 1.8.1.7 | A1Y1_RS05715 | -
GTHP: Glutathione Peroxidase | 2 Reduced glutathione + Hydrogen peroxide → Oxidized glutathione + 2 Water | cytosol | 1.11.1.9 | (WP_001154182.1 or A1Y1_RS14755) or (WP_001154182.1 or A1Y1_RS14755) | -
PGCGGCT: Glutathione:poly(4-glutamyl-cysteinyl)glycine 4-glutamylcysteinyltransferase | (gamma-Glutamylcysteine)n-glycine + Reduced glutathione ⇌ [Glu(-Cys)]n+1-Gly + Glycine | cytosol | - | WP_000595102.1 | -
OPAHir: 5-Oxoproline Amidohydrolase (ATP-Hydrolysing) (Ir) | 5-oxoprolinate + ATP + 2 Water → ADP + L-glutamate + proton + hydrogenphosphate | cytosol | 3.5.2.9 | WP_000105562.1 or A1Y1_RS08780 | -
5GLUP5T1: (5-Glutamyl)-peptide:amino-acid 5-glutamyltransferase | L-3-Cyanoalanine + L-glutamate + proton ⇌ gamma-Glutamyl-beta-cyanoalanine + Water | cytosol | 2.3.2.2 | A1Y1_RS06005 | -
5GLUP5T2: (5-Glutamyl)-peptide:amino-acid 5-glutamyltransferase | L-3-Cyanoalanine + L-glutamate + 2 proton → gamma-Glutamyl-3-aminopropiononitrile + Carbon dioxide + Water | cytosol | 2.3.2.2 | A1Y1_RS06005 | -
GGTA: Gamma-glutamyltransferase | L-cysteinylglycine + L-glutamate → Reduced glutathione + Water | cytosol | 2.3.2.2 | A1Y1_RS06005 | -
TPTHOR: trypanothione:hydroperoxide oxidoreductase | N1,N8-Bis(glutathionyl)spermidine + Hydroperoxide ⇌ Water + ROH + Trypanothione disulfide | cytosol | - | WP_001068682.1 | -